1352356.3 (emmamglass/Bacterial_Pathogens_GENRE_Database): Valine, leucine and isoleucine biosynthesis
Organism: Helicobacter pylori SouthAfrica20
5 reactions and 1 gene.
The model file names no subsystems; reactions are grouped by the subsystem or pathway that their identifiers have in BiGG, VMH, KEGG or MetaCyc, so a group may be only a fragment of its pathway.
The model names genes by KEGG entries, such as hpys:HPSA20_0366. These are probably homologs, not this organism's own genes.

reaction | equation | compartment | EC | gene rule | PMID
rxn35351_c: (R)-2,3-Dihydroxy-3-methylbutanoate:NADP+ oxidoreductase (isomerizing) | (2S)-2-hydroxy-2-methyl-3-oxobutanoate + NADPH + H+ ⇌ (2R)-2,3-dihydroxy-3-methylbutanoate + NADP | cytosol | 1.1.1.86 | hpys:HPSA20_0366 | -
rxn32500_c: (S)-2-Acetolactate methylmutase | (2S)-2-hydroxy-2-methyl-3-oxobutanoate ⇌ 2-Oxo-3-hydroxyisovalerate | cytosol | 1.1.1.86, 5.4.99.3 | hpys:HPSA20_0366 | -
rxn31783_c: (R)-2,3-Dihydroxy-3-methylbutanoate:NADP+ oxidoreductase | NADP + 2,3-Dihydroxy-isovalerate ⇌ NADPH + H+ + 2-Oxo-3-hydroxyisovalerate | cytosol | 1.1.1.86 | hpys:HPSA20_0366 | -
rxn32798_c: (S)-2-Aceto-2-hydroxybutanoate:NADP+ oxidoreductase (isomerizing) | 2-Aceto-2-hydroxybutanoate ⇌ (R)-3-Hydroxy-3-methyl-2-oxopentanoate | cytosol | 1.1.1.86, 5.4.99.3 | hpys:HPSA20_0366 | -
rxn31982_c: (R)-2,3-Dihydroxy-3-methylpentanoate:NADP+ oxidoreductase | 2,3-Dihydroxy-3-methylvalerate + NADP ⇌ NADPH + H+ + (R)-3-Hydroxy-3-methyl-2-oxopentanoate | cytosol | 1.1.1.86 | hpys:HPSA20_0366 | -